One subsystem of metaCycRxns (SysBioChalmers/RAVEN), a genome-scale metabolic model of an organism or community that the file does not name: 3 reactions.

1. 3-methylmercaptopropionyl-CoA ligase, EC 6.2.1.44
   ATP + CoA + 3-Methylthiopropionate -> AMP + 3-(methylsulfanyl)propanoyl-CoA + PPi
   Evidence: PMID 21562561

2. 3-methylmercaptopropionyl-CoA dehydrogenase
   3-(methylsulfanyl)propanoyl-CoA + ETF-Oxidized + H+ -> 3-(methylsulfanyl)acryloyl-CoA + ETF-Reduced
   Evidence: PMID 21562561

3. MTA-CoA hydrolase, EC 4.2.1.155
   3-(methylsulfanyl)acryloyl-CoA + 2 H2O -> Acetaldehyde + CO2 + CoA + MTTL
   Evidence: PMID 21562561

Subsystem: methylthiopropanoate degradation I (cleavage)